Cardiolipin Biosynthesis CL(12:0/i-17:0/a-21:0/25:0) (SMP0194476)

Organism: Homo sapiens
Category: Metabolite Pathway / Metabolic

Description
Cardiolipin (CL) is an important component of the inner mitochondrial membrane where it constitutes about 20% of the total lipid composition. It is essential for the optimal function of numerous enzymes that are involved in mitochondrial energy metabolism (Wikipedia). Cardiolipin biosynthesis occurs mainly in the mitochondria, but there also exists an alternative synthesis route for CDP-diacylglycerol that takes place in the endoplasmic reticulum. This second route may supplement this pathway. All membrane-localized enzymes are coloured dark green in the image. First, dihydroxyacetone phosphate (or glycerone phosphate) from glycolysis is used by the cytosolic enzyme glycerol-3-phosphate dehydrogenase [NAD(+)] to synthesize sn-glycerol 3-phosphate. Second, the mitochondrial outer membrane enzyme glycerol-3-phosphate acyltransferase esterifies an acyl-group to the sn-1 position of sn-glycerol 3-phosphate to form 1-acyl-sn-glycerol 3-phosphate (lysophosphatidic acid or LPA). Third, the enzyme 1-acyl-sn-glycerol-3-phosphate acyltransferase converts LPA into phosphatidic acid (PA or 1,2-diacyl-sn-glycerol 3-phosphate) by esterifying an acyl-group to the sn-2 position of the glycerol backbone. PA is then transferred to the inner mitochondrial membrane to continue cardiolipin synthesis. Fourth, magnesium-dependent phosphatidate cytidylyltransferase catalyzes the conversion of PA into CDP-diacylglycerol. Fifth, CDP-diacylglycerol--glycerol-3-phosphate 3-phosphatidyltransferase synthesizes phosphatidylglycerophosphate (PGP). Sixth, phosphatidylglycerophosphatase and protein-tyrosine phosphatase dephosphorylates PGP to form phosphatidylglycerol (PG). Last, cardiolipin synthase catalyzes the synthesis of cardiolipin by transferring a phosphatidyl group from a second CDP-diacylglycerol to PG. It requires a divalent metal cation cofactor.

References
PMID 16678169, PMID 21173190, PMID 22409430, PMID 18238778, PMID 16460752, PMID 24549054, PMID 7772607, PMID 14702039, PMID 17974005